Heme synthesis in Bacillus thuringiensis Bt407
Subsystem of AGORA2 Bacillus thuringiensis Bt407, a genome-scale metabolic model of Bacillus thuringiensis Bt407, version 2.01. It holds 10 reactions and 14 genes.

1. glutamate-1-semialdehyde aminotransferase (G1SAT), EC 5.4.3.8
   L-Glutamate 1-semialdehyde <-> 5-Amino-4-oxopentanoate  (cytosol)
   Genes: BTB_RS22620 or BTB_RS02615

2. Porphobilinogen Synthase (PPBNGS), EC 4.2.1.24
   2 5-Amino-4-oxopentanoate -> 2 H2O + H+ + Porphobilinogen  (cytosol)
   Genes: BTB_RS22625

3. Hydroxymethylbilane Synthase (HMBS), EC 2.5.1.61, 4.3.1.8
   H2O + 4 Porphobilinogen -> Hydroxymethylbilane + 4 Ammonium  (cytosol)
   Genes: BTB_RS22635

4. Uroporphyrinogen-Iii Synthase (UPP3S), EC 4.2.1.75
   Hydroxymethylbilane -> H2O + Uroporphyrinogen III  (cytosol)
   Genes: BTB_RS10815 or BTB_RS22630

5. Uroporphyrinogen Decarboxylase (Uroporphyrinogen Iii) (UPPDC1), EC 4.1.1.37
   4 H+ + Uroporphyrinogen III -> 4 CO2 + Coproporphyrinogen III  (cytosol)
   Genes: BTB_RS05615

6. Coproporphyrinogen Oxidase (O2 Required) (CPPPGO), EC 1.3.3.3
   Coproporphyrinogen III + 2 H+ + O2 -> 2 CO2 + 2 H2O + Protoporphyrinogen IX  (cytosol)
   Genes: BTB_RS21925 or BTB_RS10870

7. protoporphyrin hydrolase (PPPH), EC 1.3.3.4
   3 O2 + 2 Protoporphyrinogen IX -> 6 H2O + 2 Protoporphyrin  (cytosol)
   Genes: BTB_RS11965 or BTB_RS05625

8. Ferrochelatase, Cytosol (FCLTc)
   Fe2+ + Protoporphyrin -> 2 H+ + Protoheme  (cytosol)
   Genes: BTB_RS05620 or BTB_RS05955

9. Heme O synthase (HEMEOS), EC 2.5.1.-
   Farnesyl diphosphate + H2O + Protoheme -> Heme O + Diphosphate  (cytosol)
   Genes: BTB_RS20025

10. uroporphyrinogen decarboxylase (uroporphyrinogen I) (UPPDC2b), EC 4.1.1.37
   UroporphyrinogenI + 4 H+ -> 4 CO2 + Coproporphyrinogen I  (cytosol)
   Genes: BTB_RS05615